Metabolic pathways - Thauera sp. JM12B12 (part 2 of 2)
KEGG pathway thaj01100
Organism: Thauera sp. JM12B12 (Prokaryotes > Bacteria > Betaproteobacteria > Thauera)
Projected from a reference pathway through KEGG orthologs, so not all of it need apply to this organism.
Only part of this genome's gene assignments is listed here.

Further reactions:
Enoylpimeloyl-[acp] methyl ester <=> Pimeloyl-[acyl-carrier protein] methyl ester. Enoylpimeloyl-[acp] methyl ester + NADPH + H+ <=> Pimeloyl-[acyl-carrier protein] methyl ester + NADP+ (R10122, EC 1.3.1.10). Catalysed by enoyl-[acyl-carrier protein] reductase I: fabI.
GTP <=> 2,5-Diamino-6-(5-phospho-D-ribosylamino)pyrimidin-4(3H)-one. GTP + 4 H2O <=> Formate + 2,5-Diamino-6-(5-phospho-D-ribosylamino)pyrimidin-4(3H)-one + 2 Orthophosphate (R00425, EC 3.5.4.25). Catalysed by 3,4-dihydroxy 2-butanone 4-phosphate synthase / GTP cyclohydrolase II: ribBA (AAG895_18330).
D-Ribulose 5-phosphate <=> L-3,4-Dihydroxybutan-2-one 4-phosphate. D-Ribulose 5-phosphate <=> L-3,4-Dihydroxybutan-2-one 4-phosphate + Formate (R07281, EC 4.1.99.12). Catalysed by 3,4-dihydroxy 2-butanone 4-phosphate synthase / GTP cyclohydrolase II: ribBA.
Thiamin monophosphate <=> Thiamin diphosphate. ATP + Thiamin monophosphate <=> ADP + Thiamin diphosphate (R00617, EC 2.7.4.16). Catalysed by thiamine-monophosphate kinase: thiL (AAG895_02870).
L-Homoserine <=> O-Phospho-L-homoserine. ATP + L-Homoserine <=> ADP + O-Phospho-L-homoserine (R01771, EC 2.7.1.39). Catalysed by phosphoserine / homoserine phosphotransferase: thrH (AAG895_01810).
2-(1,2-Epoxy-1,2-dihydrophenyl)acetyl-CoA <=> 2-Oxepin-2(3H)-ylideneacetyl-CoA (R09837, EC 5.3.3.18). Catalysed by 2-(1,2-epoxy-1,2-dihydrophenyl)acetyl-CoA isomerase: paaG (AAG895_18035).
3-Oxo-5,6-dehydrosuberyl-CoA <=> 5-Carboxy-2-pentenoyl-CoA. 3-Oxo-5,6-dehydrosuberyl-CoA + CoA <=> 5-Carboxy-2-pentenoyl-CoA + Acetyl-CoA (R09839, EC 2.3.1.223). Catalysed by 2-(1,2-epoxy-1,2-dihydrophenyl)acetyl-CoA isomerase: paaG.
(Z)-But-2-ene-1,2,3-tricarboxylate <=> (2S,3R)-3-Hydroxybutane-1,2,3-tricarboxylate. (2S,3R)-3-Hydroxybutane-1,2,3-tricarboxylate <=> (Z)-But-2-ene-1,2,3-tricarboxylate + H2O (R04425, EC 4.2.1.99). Catalysed by aconitate hydratase 2 / 2-methylisocitrate dehydratase: acnB.
(2S,3R)-3-Hydroxybutane-1,2,3-tricarboxylate <=> Succinate. (2S,3R)-3-Hydroxybutane-1,2,3-tricarboxylate <=> Pyruvate + Succinate (R00409, EC 4.1.3.30). Catalysed by isocitrate/methylisocitrate lyase: aceA (AAG895_14595).
Enzyme N6-(dihydrolipoyl)lysine <=> Enzyme N6-(lipoyl)lysine. Enzyme N6-(dihydrolipoyl)lysine + NAD+ <=> Enzyme N6-(lipoyl)lysine + NADH + H+ (R07618, EC 1.8.1.4). Catalysed by dihydrolipoyl dehydrogenase: lpdA.
2-C-Methyl-D-erythritol 2,4-cyclodiphosphate <=> 1-Hydroxy-2-methyl-2-butenyl 4-diphosphate. 2-C-Methyl-D-erythritol 2,4-cyclodiphosphate + 2 Reduced ferredoxin <=> 1-Hydroxy-2-methyl-2-butenyl 4-diphosphate + H2O + 2 Oxidized ferredoxin (R08689, EC 1.17.7.1). Catalysed by (E)-4-hydroxy-3-methylbut-2-enyl-diphosphate synthase: ispG (AAG895_15300).
2-C-Methyl-D-erythritol 2,4-cyclodiphosphate <=> 1-Hydroxy-2-methyl-2-butenyl 4-diphosphate. 1-Hydroxy-2-methyl-2-butenyl 4-diphosphate + H2O + Oxidized flavodoxin <=> 2-C-Methyl-D-erythritol 2,4-cyclodiphosphate + Reduced flavodoxin (R10859, EC 1.17.7.3). Catalysed by (E)-4-hydroxy-3-methylbut-2-enyl-diphosphate synthase: ispG.
Benzoate <=> (1R,6S)-1,6-Dihydroxycyclohexa-2,4-diene-1-carboxylate. Benzoate + NADH + H+ + Oxygen <=> (1R,6S)-1,6-Dihydroxycyclohexa-2,4-diene-1-carboxylate + NAD+ (R05621, EC 1.14.12.10). Catalysed by benzoate/toluate 1,2-dioxygenase subunit beta: benB (AAG895_16480).
Toluate <=> cis-1,2-Dihydroxy-4-methylcyclohexa-3,5-diene-1-carboxylate. Toluate + Oxygen + NADH + H+ <=> cis-1,2-Dihydroxy-4-methylcyclohexa-3,5-diene-1-carboxylate + NAD+ (R05290, EC 1.14.12.-). Catalysed by benzoate/toluate 1,2-dioxygenase subunit beta: benB.
o-Toluate <=> 1,2-Dihydroxy-6-methylcyclohexa-3,5-dienecarboxylate. o-Toluate + Oxygen + NADH + H+ <=> 1,2-Dihydroxy-6-methylcyclohexa-3,5-dienecarboxylate + NAD+ (R05428, EC 1.14.12.-). Catalysed by benzoate/toluate 1,2-dioxygenase subunit beta: benB.
m-Methylbenzoate <=> 1,6-Dihydroxy-5-methylcyclohexa-2,4-dienecarboxylate. m-Methylbenzoate + NADH + Oxygen + H+ <=> 1,6-Dihydroxy-5-methylcyclohexa-2,4-dienecarboxylate + NAD+ (R05665, EC 1.14.12.-). Catalysed by benzoate/toluate 1,2-dioxygenase subunit beta: benB.
Formylmethanofuran <=> 5-Formyl-5,6,7,8-tetrahydromethanopterin. Formylmethanofuran + 5,6,7,8-Tetrahydromethanopterin <=> Methanofuran + 5-Formyl-5,6,7,8-tetrahydromethanopterin (R03390, EC 2.3.1.101). Catalysed by formylmethanofuran--tetrahydromethanopterin N-formyltransferase: fhcD (AAG895_13005).
Anthraniloyl-CoA <=> 2-Methylquinolin-4-ol. Anthraniloyl-CoA + 2 Malonyl-CoA <=> 2-Methylquinolin-4-ol + 3 CO2 + 3 CoA (R12049, EC 2.3.1.-). Catalysed by acyl carrier protein: acpP (AAG895_11315).
7-Carboxy-7-carbaguanine <=> 7-Cyano-7-carbaguanine. 2 ATP + Ammonia + 7-Carboxy-7-carbaguanine <=> 2 AMP + 2 Diphosphate + 7-Cyano-7-carbaguanine (R09978, EC 6.3.4.20). Catalysed by 7-cyano-7-deazaguanine synthase: queC (AAG895_03135).
2-Dehydro-3-deoxy-D-arabino-heptonate 7-phosphate <=> 3-Dehydroquinate. 2-Dehydro-3-deoxy-D-arabino-heptonate 7-phosphate <=> 3-Dehydroquinate + Orthophosphate (R03083, EC 4.2.3.4). Catalysed by 3-dehydroquinate synthase: aroB (AAG895_03530).
D-Glucose 1-phosphate <=> UDP-glucose. UTP + D-Glucose 1-phosphate <=> Diphosphate + UDP-glucose (R00289, EC 2.7.7.9). Catalysed by UTP--glucose-1-phosphate uridylyltransferase: galU (AAG895_09040).
10-Formyltetrahydrofolate <=> 5,10-Methenyltetrahydrofolate. 5,10-Methenyltetrahydrofolate + H2O <=> 10-Formyltetrahydrofolate + H+ (R01655, EC 3.5.4.9). Catalysed by methylenetetrahydrofolate dehydrogenase (NADP+) / methenyltetrahydrofolate cyclohydrolase: folD (AAG895_06175).
5,10-Methenyltetrahydrofolate <=> 5,10-Methylenetetrahydrofolate. 5,10-Methylenetetrahydrofolate + NADP+ <=> 5,10-Methenyltetrahydrofolate + NADPH (R01220, EC 1.5.1.5). Catalysed by methylenetetrahydrofolate dehydrogenase (NADP+) / methenyltetrahydrofolate cyclohydrolase: folD.
O-Phospho-4-hydroxy-L-threonine <=> 2-Amino-3-oxo-4-phosphonooxybutyrate. O-Phospho-4-hydroxy-L-threonine + NAD+ <=> 2-Amino-3-oxo-4-phosphonooxybutyrate + NADH + H+ (R05681, EC 1.1.1.262). Catalysed by 4-hydroxythreonine-4-phosphate dehydrogenase: pdxA (AAG895_05480).
2-Amino-3-oxo-4-phosphonooxybutyrate <=> 3-Amino-2-oxopropyl phosphate. 2-Amino-3-oxo-4-phosphonooxybutyrate <=> 3-Amino-2-oxopropyl phosphate + CO2 (R07406, EC 1.1.1.262). Catalysed by 4-hydroxythreonine-4-phosphate dehydrogenase: pdxA.
IMP <=> Inosine. IMP + H2O <=> Inosine + Orthophosphate (R01126, EC 3.1.3.5). Catalysed by 5'/3'-nucleotidase: surE (AAG895_06855).
AMP <=> Adenosine. AMP + H2O <=> Adenosine + Orthophosphate (R00183, EC 3.1.3.5). Catalysed by 5'/3'-nucleotidase: surE.
L-Glutamine <=> Carbamoyl phosphate. 2 ATP + L-Glutamine + HCO3- + H2O <=> 2 ADP + Orthophosphate + L-Glutamate + Carbamoyl phosphate (R00575, EC 6.3.5.5). Catalysed by carbamoyl-phosphate synthase large subunit: carB (AAG895_07555).
Orotate + 5-Phospho-alpha-D-ribose 1-diphosphate <=> Orotidine 5'-phosphate. Orotidine 5'-phosphate + Diphosphate <=> Orotate + 5-Phospho-alpha-D-ribose 1-diphosphate (R01870, EC 2.4.2.10). Catalysed by orotate phosphoribosyltransferase: pyrE (AAG895_02730).
Orotidine 5'-phosphate <=> UMP. Orotidine 5'-phosphate <=> UMP + CO2 (R00965, EC 4.1.1.23). Catalysed by orotidine-5'-phosphate decarboxylase: pyrF (AAG895_03455).
Isocitrate <=> Glyoxylate. Isocitrate <=> Succinate + Glyoxylate (R00479, EC 4.1.3.1). Catalysed by isocitrate/methylisocitrate lyase: aceA.
Allantoate <=> Urea. Allantoate + H2O <=> (S)-Ureidoglycolate + Urea (R02422, EC 3.5.3.4). Catalysed by allantoicase: alc (AAG895_14075).
L-Threonine <=> 2-Oxobutanoate. L-Threonine <=> 2-Oxobutanoate + Ammonia (R00996, EC 4.3.1.19). Catalysed by threonine dehydratase: ilvA (AAG895_02820), eutB (AAG895_07960).
Chorismate <=> Anthranilate. Chorismate + Ammonia <=> Anthranilate + Pyruvate + H2O (R00985, EC 4.1.3.27). Catalysed by anthranilate synthase component I: trpE (AAG895_16070).
Chorismate <=> Anthranilate. Chorismate + L-Glutamine <=> Anthranilate + Pyruvate + L-Glutamate (R00986, EC 4.1.3.27). Catalysed by anthranilate synthase component I: trpE.
L-Tyrosine <=> 3-(4-Hydroxyphenyl)pyruvate. L-Tyrosine + 2-Oxoglutarate <=> 3-(4-Hydroxyphenyl)pyruvate + L-Glutamate (R00734, EC 2.6.1.9). Catalysed by histidinol-phosphate aminotransferase: hisC.
Iminoaspartate <=> Quinolinate. Quinolinate + 2 H2O + Orthophosphate <=> Iminoaspartate + Glycerone phosphate (R04292, EC 2.5.1.72). Catalysed by quinolinate synthase: nadA (AAG895_16710).
Nitrate <=> Nitrite. 2 Ferrocytochrome + Nitrate <=> 2 Ferricytochrome + Nitrite + H2O (R03071, EC 1.9.6.1). Catalysed by nitrate reductase (cytochrome): napA.
L-Serine <=> Pyruvate. L-Serine <=> Pyruvate + Ammonia (R00220, EC 4.3.1.19). Catalysed by threonine dehydratase: ilvA, eutB.
dTDP-glucose <=> dTDP-4-oxo-6-deoxy-D-glucose. dTDP-glucose <=> dTDP-4-oxo-6-deoxy-D-glucose + H2O (R06513, EC 4.2.1.46). Catalysed by dTDP-glucose 4,6-dehydratase: rfbB (AAG895_09200).
L-Glutamate + L-Cysteine <=> gamma-L-Glutamyl-L-cysteine. ATP + L-Glutamate + L-Cysteine <=> ADP + Orthophosphate + gamma-L-Glutamyl-L-cysteine (R00894, EC 6.3.2.2). Catalysed by glutamate---cysteine ligase: gshA (AAG895_01760).
GDP-mannose <=> GDP-4-dehydro-6-deoxy-D-mannose. GDP-mannose <=> GDP-4-dehydro-6-deoxy-D-mannose + H2O (R00888, EC 4.2.1.47). Catalysed by GDPmannose 4,6-dehydratase: gmd (AAG895_17350).
L-Glutamate <=> L-Glutamyl 5-phosphate. ATP + L-Glutamate <=> ADP + L-Glutamyl 5-phosphate (R00239, EC 2.7.2.11). Catalysed by glutamate 5-kinase: proB (AAG895_13470).
Sulfate <=> Adenylyl sulfate. ATP + Sulfate <=> Diphosphate + Adenylyl sulfate (R00529, EC 2.7.7.4). Catalysed by sulfate adenylyltransferase subunit 1: cysN (AAG895_03285); sulfate adenylyltransferase subunit 2: cysD (AAG895_03290), cysD (AAG895_10210).
(R)-2-Methylmalate <=> 2-Methylmaleate. (R)-2-Methylmalate <=> 2-Methylmaleate + H2O (R03896, EC 4.2.1.35). Catalysed by 3-isopropylmalate/(R)-2-methylmalate dehydratase small subunit: leuD (AAG895_06595).
2-Methylmaleate <=> D-erythro-3-Methylmalate. 2-Methylmaleate + H2O <=> D-erythro-3-Methylmalate (R03898, EC 4.2.1.35). Catalysed by 3-isopropylmalate/(R)-2-methylmalate dehydratase small subunit: leuD.
D-erythro-3-Methylmalate <=> 2-Oxobutanoate. 2-Oxobutanoate + CO2 + NADH + H+ <=> D-erythro-3-Methylmalate + NAD+ (R00994, EC 1.1.1.85). Catalysed by 3-isopropylmalate dehydrogenase: leuB (AAG895_06600).
UDP-alpha-D-galactose <=> UDP-glucose. UDP-glucose <=> UDP-alpha-D-galactose (R00291, EC 5.1.3.2). Catalysed by UDP-glucose 4-epimerase: galE (AAG895_04835).
GMP <=> Guanosine. GMP + H2O <=> Guanosine + Orthophosphate (R01227, EC 3.1.3.5). Catalysed by 5'/3'-nucleotidase: surE.
O-Phospho-L-serine <=> L-Serine. O-Phospho-L-serine + H2O <=> L-Serine + Orthophosphate (R00582, EC 3.1.3.3). Catalysed by phosphoserine / homoserine phosphotransferase: thrH.
Phenylpyruvate <=> L-Phenylalanine. L-Phenylalanine + 2-Oxoglutarate <=> Phenylpyruvate + L-Glutamate (R00694, EC 2.6.1.9). Catalysed by histidinol-phosphate aminotransferase: hisC.
alpha-Isopropylmalate <=> 2-Isopropylmaleate + H2O (R03968, EC 4.2.1.33). Catalysed by 3-isopropylmalate/(R)-2-methylmalate dehydratase small subunit: leuD.
(2R,3S)-3-Isopropylmalate <=> 2-Isopropylmaleate + H2O (R04001, EC 4.2.1.33). Catalysed by 3-isopropylmalate/(R)-2-methylmalate dehydratase small subunit: leuD.
(2R,3S)-3-Isopropylmalate <=> (2S)-2-Isopropyl-3-oxosuccinate. (2R,3S)-3-Isopropylmalate + NAD+ <=> (2S)-2-Isopropyl-3-oxosuccinate + NADH + H+ (R04426, EC 1.1.1.85). Catalysed by 3-isopropylmalate dehydrogenase: leuB.
Ubiquinone + NADH + H+ => Ubiquinol + NAD+. Ubiquinone + NADH + H+ + 4 H+ <=> Ubiquinol + NAD+ + 4 H+ (R11945, EC 7.1.1.2). Catalysed by NADH-quinone oxidoreductase subunit A: ndhC (AAG895_07630); NADH-quinone oxidoreductase subunit E: nuoE (AAG895_07650); NADH-quinone oxidoreductase subunit F: nuoF (AAG895_07655); NADH-quinone oxidoreductase subunit H: nuoH (AAG895_07665); NADH-quinone oxidoreductase subunit I: nuoI (AAG895_07670); NADH-quinone oxidoreductase subunit K: nuoK (AAG895_07680); NADH-quinone oxidoreductase subunit L: nuoL (AAG895_07685); NADH-quinone oxidoreductase subunit N: nuoN (AAG895_07695).
2-Oxoadipate <=> Glutaryl-CoA. 2-Oxoadipate + CoA + NAD+ <=> Glutaryl-CoA + CO2 + NADH + H+ (R01933, EC 1.2.1.-). Catalysed by dihydrolipoyl dehydrogenase: lpdA; 2-oxoglutarate dehydrogenase E2 component (dihydrolipoamide succinyltransferase): odhB (AAG895_11740).
Malonyl-[acyl-carrier protein] + Hexadecanoyl-[acp] <=> 3-Oxostearoyl-[acp]. Hexadecanoyl-[acp] + Malonyl-[acyl-carrier protein] <=> 3-Oxostearoyl-[acp] + Acyl-carrier protein + CO2 (R07762, EC 2.3.1.179). Catalysed by 3-oxoacyl-[acyl-carrier-protein] synthase II: fabF.
(2E)-Octadecenoyl-[acp] <=> Octadecanoyl-[acyl-carrier protein]. (2E)-Octadecenoyl-[acp] + NADH + H+ <=> Octadecanoyl-[acyl-carrier protein] + NAD+ (R07765, EC 1.3.1.9). Catalysed by enoyl-[acyl-carrier protein] reductase I: fabI.
L-Glutamate <=> L-Glutamine. L-Glutamine + H2O <=> L-Glutamate + Ammonia (R00256, EC 6.3.5.5). Catalysed by carbamoyl-phosphate synthase large subunit: carB.
L-Glutamate <=> D-Glutamate (R00260, EC 5.1.1.3). Catalysed by glutamate racemase: murI (AAG895_14640).
L-Glutamate <=> (S)-1-Pyrroline-5-carboxylate. (S)-1-Pyrroline-5-carboxylate + NAD+ + 2 H2O <=> L-Glutamate + NADH + H+ (R00707, EC 1.2.1.88). Catalysed by RHH-type transcriptional regulator, proline utilization regulon repressor / proline dehydrogenase / delta 1-pyrroline-5-carboxylate dehydrogenase: putA.
L-erythro-4-Hydroxyglutamate <=> L-1-Pyrroline-3-hydroxy-5-carboxylate. L-1-Pyrroline-3-hydroxy-5-carboxylate + NAD+ + 2 H2O <=> L-erythro-4-Hydroxyglutamate + NADH + H+ (R04444, EC 1.2.1.88). Catalysed by RHH-type transcriptional regulator, proline utilization regulon repressor / proline dehydrogenase / delta 1-pyrroline-5-carboxylate dehydrogenase: putA.
L-erythro-4-Hydroxyglutamate <=> L-1-Pyrroline-3-hydroxy-5-carboxylate. L-1-Pyrroline-3-hydroxy-5-carboxylate + NADP+ + 2 H2O <=> L-erythro-4-Hydroxyglutamate + NADPH + H+ (R04445, EC 1.2.1.88). Catalysed by RHH-type transcriptional regulator, proline utilization regulon repressor / proline dehydrogenase / delta 1-pyrroline-5-carboxylate dehydrogenase: putA.
L-erythro-4-Hydroxyglutamate <=> L-4-Hydroxyglutamate semialdehyde. L-erythro-4-Hydroxyglutamate + NADH + H+ <=> L-4-Hydroxyglutamate semialdehyde + NAD+ + H2O (R05051, EC 1.2.1.88). Catalysed by RHH-type transcriptional regulator, proline utilization regulon repressor / proline dehydrogenase / delta 1-pyrroline-5-carboxylate dehydrogenase: putA.
Acetaldehyde <=> Acetate. Acetaldehyde + NADP+ + H2O <=> Acetate + NADPH + H+ (R00711, EC 1.2.1.-). Catalysed by aldehyde dehydrogenase: adh (AAG895_13335).
Pyruvate <=> Acetyl-CoA. Pyruvate + CoA + NAD+ <=> Acetyl-CoA + CO2 + NADH + H+ (R00209, EC 1.2.1.104). Catalysed by pyruvate dehydrogenase E1 component: aceE (AAG895_06150); dihydrolipoyl dehydrogenase: lpdA.
Sulfoacetaldehyde <=> Acetyl phosphate. Sulfoacetaldehyde + Orthophosphate <=> Acetyl phosphate + Sulfite (R05651, EC 2.3.3.15). Catalysed by sulfoacetaldehyde acetyltransferase: xsc (AAG895_02060), xsc (AAG895_02170).
Phosphoenolpyruvate <=> Pyruvate. Nucleoside triphosphate + Pyruvate <=> NDP + Phosphoenolpyruvate (R02320, EC 2.7.1.40). Catalysed by pyruvate kinase: pyk.
2-Oxoglutarate <=> Succinyl-CoA. 2-Oxoglutarate + CoA + NAD+ <=> Succinyl-CoA + CO2 + NADH + H+ (R08549, EC 1.2.1.105). Catalysed by dihydrolipoyl dehydrogenase: lpdA; 2-oxoglutarate dehydrogenase E2 component (dihydrolipoamide succinyltransferase): odhB.
L-Phenylalanine <=> 2-Phenylacetamide. L-Phenylalanine + Oxygen <=> 2-Phenylacetamide + CO2 (R00698, EC 1.11.1.21). Catalysed by catalase-peroxidase: katG (AAG895_00035).
4-Coumaryl alcohol <=> p-Hydroxyphenyl lignin (R04007, EC 1.11.1.21). Catalysed by catalase-peroxidase: katG.
Coniferyl alcohol <=> Guaiacyl lignin (R02596, EC 1.11.1.21). Catalysed by catalase-peroxidase: katG.
Sinapyl alcohol <=> Syringyl lignin (R03919, EC 1.11.1.21). Catalysed by catalase-peroxidase: katG.
Itaconate <=> Itaconyl-CoA. ATP + Itaconate + CoA <=> ADP + Orthophosphate + Itaconyl-CoA (R02404, EC 6.2.1.5). Catalysed by succinyl-CoA synthetase alpha subunit: sucD; succinyl-CoA synthetase beta subunit: sucC.
GDP <=> GTP. GTP + Pyruvate <=> GDP + Phosphoenolpyruvate (R00430, EC 2.7.1.40). Catalysed by pyruvate kinase: pyk.
Xanthosine 5'-phosphate <=> Xanthosine. Xanthosine 5'-phosphate + H2O <=> Xanthosine + Orthophosphate (R02719, EC 3.1.3.5). Catalysed by 5'/3'-nucleotidase: surE.
Deoxyguanosine <=> dGMP. dGMP + H2O <=> Deoxyguanosine + Orthophosphate (R01968, EC 3.1.3.5). Catalysed by 5'/3'-nucleotidase: surE.
Tetrahydrofolate <=> 10-Formyltetrahydrofolate. 10-Formyltetrahydrofolate + H2O <=> Formate + Tetrahydrofolate (R00944, EC 3.5.1.10). Catalysed by formyltetrahydrofolate deformylase: purU (AAG895_01815).
dATP <=> dADP. dATP + Pyruvate <=> dADP + Phosphoenolpyruvate (R01138, EC 2.7.1.40). Catalysed by pyruvate kinase: pyk.
dAMP <=> Deoxyadenosine. dAMP + H2O <=> Deoxyadenosine + Orthophosphate (R02088, EC 3.1.3.5). Catalysed by 5'/3'-nucleotidase: surE.
CMP <=> Cytidine. CMP + H2O <=> Cytidine + Orthophosphate (R00511, EC 3.1.3.5). Catalysed by 5'/3'-nucleotidase: surE.
dCTP <=> dUTP. dCTP + H2O <=> dUTP + Ammonia (R02325, EC 3.5.4.13). Catalysed by dCTP deaminase: dcd (AAG895_05950).
dUDP <=> dUMP. ATP + dUMP <=> ADP + dUDP (R02098, EC 2.7.4.9). Catalysed by dTMP kinase: tmk.
Uroporphyrinogen I <=> Coproporphyrinogen I. Uroporphyrinogen I <=> Coproporphyrinogen I + 4 CO2 (R04972, EC 4.1.1.37). Catalysed by uroporphyrinogen decarboxylase: hemE.
UMP <=> Uridine. UMP + H2O <=> Uridine + Orthophosphate (R00963, EC 3.1.3.5). Catalysed by 5'/3'-nucleotidase: surE.
Menaquinone <=> Menaquinol. Menaquinone + H+ + NADH <=> Menaquinol + NAD+ (R02964, EC 1.6.5.2). Catalysed by NAD(P)H dehydrogenase (quinone): wrbA (AAG895_12750).
Toluate <=> cis-1,2-Dihydroxy-4-methylcyclohexa-3,5-diene-1-carboxylate. Toluate + Oxygen + NADPH + H+ <=> cis-1,2-Dihydroxy-4-methylcyclohexa-3,5-diene-1-carboxylate + NADP+ (R05291, EC 1.14.12.-). Catalysed by benzoate/toluate 1,2-dioxygenase subunit beta: benB.
3-Hydroxyanthranilate <=> Cinnavalininate. 2 3-Hydroxyanthranilate + 4 Oxygen <=> Cinnavalininate + 2 Superoxide + 2 Hydrogen peroxide + 2 H+ (R02670, EC 1.11.1.21). Catalysed by catalase-peroxidase: katG.
Nicotinate D-ribonucleotide <=> Nicotinate D-ribonucleoside. Nicotinate D-ribonucleotide + H2O <=> Nicotinate D-ribonucleoside + Orthophosphate (R03346, EC 3.1.3.5). Catalysed by 5'/3'-nucleotidase: surE.
dGDP <=> dGTP. dGTP + Pyruvate <=> dGDP + Phosphoenolpyruvate (R01858, EC 2.7.1.40). Catalysed by pyruvate kinase: pyk.
(1R,6S)-1,6-Dihydroxycyclohexa-2,4-diene-1-carboxylate <=> Benzoate. Benzoate + NADPH + H+ + Oxygen <=> (1R,6S)-1,6-Dihydroxycyclohexa-2,4-diene-1-carboxylate + NADP+ (R05622, EC 1.14.12.10). Catalysed by benzoate/toluate 1,2-dioxygenase subunit beta: benB.
Formate <=> CO2. Formate + NAD+ <=> H+ + CO2 + NADH (R00519, EC 1.17.1.9). Catalysed by formate dehydrogenase beta subunit: AAG895_12945.
O-Phospho-L-serine <=> L-Cysteine. O-Phospho-L-serine + Hydrogen sulfide <=> L-Cysteine + Orthophosphate (R07274, EC 2.5.1.47). Catalysed by cysteine synthase: cysK.
Thymidine <=> dTMP. dTMP + H2O <=> Thymidine + Orthophosphate (R01569, EC 3.1.3.5). Catalysed by 5'/3'-nucleotidase: surE.
Urea <=> HCO3-. Urea + 2 H2O <=> HCO3- + 2 Ammonia (R13420, EC 3.5.1.5). Catalysed by urease subunit alpha: ureC (AAG895_02560); urease subunit gamma: ureA (AAG895_02550).
O-Acetyl-L-serine <=> S-Sulfo-L-cysteine. O-Acetyl-L-serine + Thiosulfate <=> S-Sulfo-L-cysteine + Acetate (R03132, EC 2.5.1.144). Catalysed by S-sulfo-L-cysteine synthase (O-acetyl-L-serine-dependent): cysM (AAG895_06775).
L-Glutamate 5-semialdehyde <=> L-Glutamate. L-Glutamate 5-semialdehyde + NAD+ + H2O <=> L-Glutamate + NADH + H+ (R00245, EC 1.2.1.88). Catalysed by RHH-type transcriptional regulator, proline utilization regulon repressor / proline dehydrogenase / delta 1-pyrroline-5-carboxylate dehydrogenase: putA.
Glutathione disulfide <=> Glutathione. 2 Glutathione + NADP+ <=> Glutathione disulfide + NADPH + H+ (R00115, EC 1.8.1.7). Catalysed by glutathione reductase (NADPH): gorA (AAG895_11660).
Formamide <=> Ammonia. Formamide + H2O <=> Formate + Ammonia (R00524, EC 3.5.1.49). Catalysed by formamidase: fmdA (AAG895_02360).
L-Asparagine <=> L-Aspartate. ATP + L-Aspartate + L-Glutamine + H2O <=> AMP + Diphosphate + L-Asparagine + L-Glutamate (R00578, EC 6.3.5.4). Catalysed by asparagine synthase (glutamine-hydrolysing): AAG895_06395.
ITP <=> IDP. ATP + IDP <=> ADP + ITP (R00722, EC 2.7.4.6). Catalysed by nucleoside-diphosphate kinase: ndk.
Acyl-[acyl-carrier protein] <=> trans-2,3-Dehydroacyl-[acyl-carrier protein]. Acyl-[acyl-carrier protein] + NADP+ <=> trans-2,3-Dehydroacyl-[acyl-carrier protein] + NADPH + H+ (R01404, EC 1.3.1.10). Catalysed by enoyl-[acyl-carrier protein] reductase I: fabI.
Deoxycytidine <=> dCMP. dCMP + H2O <=> Deoxycytidine + Orthophosphate (R01664, EC 3.1.3.5). Catalysed by 5'/3'-nucleotidase: surE.
Nicotinamide-beta-riboside <=> Nicotinamide D-ribonucleotide. Nicotinamide D-ribonucleotide + H2O <=> Nicotinamide-beta-riboside + Orthophosphate (R02323, EC 3.1.3.5). Catalysed by 5'/3'-nucleotidase: surE.
Deoxyuridine <=> dUMP. dUMP + H2O <=> Deoxyuridine + Orthophosphate (R02102, EC 3.1.3.5). Catalysed by 5'/3'-nucleotidase: surE.
(R)-S-Lactoylglutathione <=> Methylglyoxal. (R)-S-Lactoylglutathione <=> Glutathione + Methylglyoxal (R02530, EC 4.4.1.5). Catalysed by lactoylglutathione lyase: gloA (AAG895_14945).
3'-AMP <=> Adenosine. 3'-AMP + H2O <=> Adenosine + Orthophosphate (R01562, EC 3.1.3.6). Catalysed by 5'/3'-nucleotidase: surE.
3'-UMP <=> Uridine. 3'-UMP + H2O <=> Uridine + Orthophosphate (R01877, EC 3.1.3.6). Catalysed by 5'/3'-nucleotidase: surE.
Carbamate <=> Carbamoyl phosphate. ATP + Carbamate <=> ADP + Carbamoyl phosphate (R01395, EC 6.3.5.5). Catalysed by carbamoyl-phosphate synthase large subunit: carB.
Phylloquinone <=> Phylloquinol. Phylloquinone + NADH + H+ <=> Phylloquinol + NAD+ (R03816, EC 1.6.5.2). Catalysed by NAD(P)H dehydrogenase (quinone): wrbA.
Glutaminyl-tRNA <=> L-Glutamyl-tRNA(Gln). Glutaminyl-tRNA + L-Glutamate + Orthophosphate + ADP <=> L-Glutamyl-tRNA(Gln) + L-Glutamine + ATP + H2O (R03905, EC 6.3.5.7). Catalysed by aspartyl-tRNA(Asn)/glutamyl-tRNA(Gln) amidotransferase subunit B: gatB (AAG895_00680).
3'-CMP <=> Cytidine. 3'-CMP + H2O <=> Cytidine + Orthophosphate (R02370, EC 3.1.3.6). Catalysed by 5'/3'-nucleotidase: surE.
Guanosine 3'-phosphate <=> Guanosine. Guanosine 3'-phosphate + H2O <=> Guanosine + Orthophosphate (R02148, EC 3.1.3.6). Catalysed by 5'/3'-nucleotidase: surE.
2-Fluorobenzoate <=> 2-Fluorocyclohexadiene-cis,cis-1,2-diol-1-carboxylate. 2-Fluorobenzoate + NADH + H+ + Oxygen <=> 2-Fluorocyclohexadiene-cis,cis-1,2-diol-1-carboxylate + NAD+ (R08100, EC 1.14.12.10). Catalysed by benzoate/toluate 1,2-dioxygenase subunit beta: benB.
3-Fluorobenzoate <=> 5-Fluorocyclohexadiene-cis,cis-1,2-diol-1-carboxylate. 3-Fluorobenzoate + NADH + H+ + Oxygen <=> 5-Fluorocyclohexadiene-cis,cis-1,2-diol-1-carboxylate + NAD+ (R08109, EC 1.14.12.10). Catalysed by benzoate/toluate 1,2-dioxygenase subunit beta: benB.
4-Fluorobenzoate <=> 4-Fluorocyclohexadiene-cis,cis-1,2-diol-1-carboxylate. 4-Fluorobenzoate + NADH + H+ + Oxygen <=> 4-Fluorocyclohexadiene-cis,cis-1,2-diol-1-carboxylate + NAD+ (R08110, EC 1.14.12.10). Catalysed by benzoate/toluate 1,2-dioxygenase subunit beta: benB.
(S)-2-Aminobutanoate <=> gamma-L-Glutamyl-L-2-aminobutyrate. ATP + L-Glutamate + (S)-2-Aminobutanoate <=> ADP + Orthophosphate + gamma-L-Glutamyl-L-2-aminobutyrate (R10993, EC 6.3.2.2). Catalysed by glutamate---cysteine ligase: gshA.
Acyl-[acyl-carrier protein] + Malonyl-[acyl-carrier protein] <=> 3-Oxoacyl-[acyl-carrier protein] + CO2 + Acyl-carrier protein (R02768, EC 2.3.1.179). Catalysed by 3-oxoacyl-[acyl-carrier-protein] synthase II: fabF.

Other genes on the map:
ccoO (AAG895_14395): cytochrome c oxidase cbb3-type subunit II [K00405]
atpE (AAG895_00595): F-type H+-transporting ATPase subunit c [K02110]
atpA (AAG895_00610): F-type H+/Na+-transporting ATPase subunit alpha [K02111; EC 7.1.2.2, 7.2.2.1]
atpD (AAG895_00620): F-type H+/Na+-transporting ATPase subunit beta [K02112; EC 7.1.2.2, 7.2.2.1]
atpG (AAG895_00615): F-type H+-transporting ATPase subunit gamma [K02115]
ctaD (AAG895_16010): cytochrome c oxidase subunit I [K02274; EC 7.1.1.9]

Modules complete in this genome:
Cysteine biosynthesis, serine => cysteine (M00021)
De novo purine biosynthesis, PRPP + glutamine => IMP (M00048)
Adenine ribonucleotide biosynthesis, IMP => ADP,ATP (M00049)
Cytochrome c oxidase, cbb3-type (M00156)
NADH:quinone oxidoreductase, prokaryotes (M00144)
Citrate cycle, first carbon oxidation, oxaloacetate => 2-oxoglutarate (M00010)
Cytochrome c oxidase, prokaryotes (M00155)
Assimilatory nitrate reduction, nitrate => ammonia (M00531)
Isoleucine biosynthesis, threonine => 2-oxobutanoate => isoleucine (M00570)
F-type ATPase, prokaryotes and chloroplasts (M00157)
Proline degradation, proline => glutamate (M00970)
UDP-GlcNAc biosynthesis, prokaryotes, Fru-6P => UDP-GlcNAc (M00909)
UDP-MurNAc biosynthesis, Fru-6P => UDP-MurNAc (M00995)
PreQ1 biosynthesis, GTP => 7-Aminomethyl-7-deazaguanine (M00988)
